SRR9275484.asm1 (Gibbons-Lab/2021_microbiome_course_data): Pentose phosphate pathway
Organism: an organism or community that the file does not name
15 reactions and 17 genes.
The model file names no subsystems; reactions are grouped by the subsystem or pathway that their identifiers have in BiGG, VMH, KEGG or MetaCyc, so a group may be only a fragment of its pathway.

1. Glucose 6-phosphate dehydrogenase, EC 1.1.1.363, 1.1.1.49
   D-Glucose 6-phosphate + NADP+ ⇌ 6-phospho-D-glucono-1,5-lactone + H+ + NADPH  (cytosol)
   Genes: k141_37_66

2. 6-phosphogluconolactonase, EC 3.1.1.31
   6-phospho-D-glucono-1,5-lactone + H2O → 6-Phospho-D-gluconate + H+  (cytosol)
   Genes: k141_19_2 or k141_37_66 or k141_37_67 or k141_45_148

3. 6-phosphogluconate dehydratase, EC 4.2.1.12
   6-Phospho-D-gluconate → 2-Dehydro-3-deoxy-D-gluconate 6-phosphate + H2O  (cytosol)
   Genes: k141_67_2

4. 2-dehydro-3-deoxy-phosphogluconate aldolase, EC 4.1.2.14, 4.1.2.55
   2-Dehydro-3-deoxy-D-gluconate 6-phosphate → Glyceraldehyde 3-phosphate + Pyruvate  (cytosol)

5. Transaldolase, EC 2.2.1.2
   Glyceraldehyde 3-phosphate + Sedoheptulose 7-phosphate ⇌ D-Erythrose 4-phosphate + D-Fructose 6-phosphate  (cytosol)
   Genes: k141_21_105

6. Sedoheptulose 1,7-bisphosphate D-glyceraldehyde-3-phosphate-lyase, EC 4.1.2.13
   Sedoheptulose 1,7-bisphosphate ⇌ Dihydroxyacetone phosphate + D-Erythrose 4-phosphate  (cytosol)
   Genes: k141_99_55

7. Transketolase, EC 2.2.1.1
   D-Erythrose 4-phosphate + D-Xylulose 5-phosphate ⇌ D-Fructose 6-phosphate + Glyceraldehyde 3-phosphate  (cytosol)
   Genes: k141_31_13 or k141_31_14 or k141_82_120 or (k141_31_13 and k141_31_14)

8. Transketolase, EC 2.2.1.1
   Alpha-D-Ribose 5-phosphate + D-Xylulose 5-phosphate ⇌ Glyceraldehyde 3-phosphate + Sedoheptulose 7-phosphate  (cytosol)
   Genes: k141_31_13 or k141_31_14 or k141_82_120 or (k141_31_13 and k141_31_14)

9. Phosphofructokinase (s7p), EC 2.7.1.11
   ATP + Sedoheptulose 7-phosphate → ADP + H+ + Sedoheptulose 1,7-bisphosphate  (cytosol)
   Genes: k141_73_139 or k141_98_82

10. Sedoheptulose-bisphosphatase, EC 3.1.3.11, 3.1.3.37
   H2O + Sedoheptulose 1,7-bisphosphate → Phosphate + Sedoheptulose 7-phosphate  (cytosol)
   Genes: k141_38_19

11. Phosphogluconate dehydrogenase, EC 1.1.1.351, 1.1.1.44
   6-Phospho-D-gluconate + NADP+ → CO2 + NADPH + D-Ribulose 5-phosphate  (cytosol)
   Genes: k141_37_65

12. Ribulose 5-phosphate 3-epimerase, EC 5.1.3.1
   D-Ribulose 5-phosphate ⇌ D-Xylulose 5-phosphate  (cytosol)
   Genes: k141_20_81

13. Ribose-5-phosphate isomerase, EC 5.3.1.6
   Alpha-D-Ribose 5-phosphate ⇌ D-Ribulose 5-phosphate  (cytosol)
   Genes: k141_82_119

14. Glucose 6 phosphate isomerase, EC 5.1.3.15, 5.3.1.9
   D-Glucose 6-phosphate ⇌ Beta D glucose 6 phosphate  (cytosol)
   Genes: k141_19_13

15. Beta-D-Glucose-6-phosphate NADP+ 1-oxoreductase, EC 1.1.1.363, 1.1.1.49
   Beta D glucose 6 phosphate + NADP+ → 6-phospho-D-glucono-1,5-lactone + H+ + NADPH  (cytosol)
   Genes: k141_37_66